Lactobacillus paracasei strain L9D (Tjmoutinho/Lactobacillus): Methane metabolism
Organism: Lacticaseibacillus paracasei
4 reactions and 8 genes.
The model file names no subsystems; reactions are grouped by the subsystem or pathway that their identifiers have in BiGG, VMH, KEGG or MetaCyc, so a group may be only a fragment of its pathway.

1. D-arabino-hex-3-ulose-6-phosphate isomerase, EC 5.3.1.27
   D-arabino-6-Phospho-hex-3-ulose ⇌ D-fructose-6-phosphate  (cytosol)
   Genes: 1597__SBML_DOT.SBML_DOT__peg_._3014 or 1597__SBML_DOT.SBML_DOT__peg_._919

2. ATP:D-fructose-6-phosphate 1-phosphotransferase, EC 2.7.1.11
   ATP + D-fructose-6-phosphate ⇌ ADP + H+ + D-fructose-1,6-bisphosphate  (cytosol)
   Genes: 1597__SBML_DOT.SBML_DOT__peg_._2201 or 1597__SBML_DOT.SBML_DOT__peg_._2899

3. D-Fructose-1,6-bisphosphate 1-phosphohydrolase, EC 3.1.3.11
   H2O + D-fructose-1,6-bisphosphate → Phosphate + D-fructose-6-phosphate  (cytosol)
   Genes: 1597__SBML_DOT.SBML_DOT__peg_._407 or 1597__SBML_DOT.SBML_DOT__peg_._2902

4. D-fructose-1,6-bisphosphate D-glyceraldehyde-3-phosphate-lyase (glycerone-phosphate-forming), EC 4.1.2.13
   D-fructose-1,6-bisphosphate ⇌ Glycerone-phosphate + Glyceraldehyde3-phosphate  (cytosol)
   Genes: 1597__SBML_DOT.SBML_DOT__peg_._2742 or 1597__SBML_DOT.SBML_DOT__peg_._793